One subsystem of CG (cumbof/muODE), a genome-scale metabolic model of an organism or community that the file does not name: 4 reactions and 1 gene.

1. 4-Hydroxymuconic-semialdehyde:NAD+ oxidoreductase, EC 1.2.1.61
   H2O + NAD + 4-Hydroxymuconic semialdehyde → 2 H+ + NADH + Maleylacetate  (cytosol)
   Genes: CP102272_1_873

2. 3-oxoadipate:NAD+ oxidoreductase, EC 1.3.1.32
   H+ + NADH + Maleylacetate → NAD + 3-Oxoadipate  (cytosol)
   Genes: CP102272_1_873

3. 3-oxoadipate:NADP+ oxidoreductase, EC 1.3.1.32
   H+ + NADPH + Maleylacetate → NADP + 3-Oxoadipate  (cytosol)
   Genes: CP102272_1_873

4. maleylacetate reductase, EC 1.3.1.32
   H+ + NADH + 5-Methylmaleylacetate → NAD + 2-Methyl-3-oxoadipate  (cytosol)
   Genes: CP102272_1_873

Subsystem: 4-nitrophenol degradation I